Cardiolipin Biosynthesis CL(i-12:0/i-18:0/i-14:0/i-24:0) (SMP0053162, PW054070)

Organism: Homo sapiens
Category: Disease

Description
Cardiolipin (CL) is an important component of the inner mitochondrial membrane where it constitutes about 20% of the total lipid composition. It is essential for the optimal function of numerous enzymes that are involved in mitochondrial energy metabolism. (Wikipedia) Cardiolipin biosynthesis occurs mainly in the mitochondria, but there also exists an alternative synthesis route for CDP-diacylglycerol that takes place in the endoplasmic reticulum. This second route may supplement this pathway. All membrane-localized enzymes are coloured dark green in the image. First, dihydroxyacetone phosphate (or glycerone phosphate) from glycolysis is used by the cytosolic enzyme glycerol-3-phosphate dehydrogenase [NAD(+)] to synthesize sn-glycerol 3-phosphate. Second, the mitochondrial outer membrane enzyme glycerol-3-phosphate acyltransferase esterifies an acyl-group to the sn-1 position of sn-glycerol 3-phosphate to form 1-acyl-sn-glycerol 3-phosphate (lysophosphatidic acid or LPA). Third, the enzyme 1-acyl-sn-glycerol-3-phosphate acyltransferase converts LPA into phosphatidic acid (PA or 1,2-diacyl-sn-glycerol 3-phosphate) by esterifying an acyl-group to the sn-2 position of the glycerol backbone. PA is then transferred to the inner mitochondrial membrane to continue cardiolipin synthesis. Fourth, magnesium-dependent phosphatidate cytidylyltransferase catalyzes the conversion of PA into CDP-diacylglycerol. Fifth, CDP-diacylglycerol--glycerol-3-phosphate 3-phosphatidyltransferase synthesizes phosphatidylglycerophosphate (PGP). Sixth, phosphatidylglycerophosphatase and protein-tyrosine phosphatase dephosphorylates PGP to form phosphatidylglycerol (PG). Last, cardiolipin synthase catalyzes the synthesis of cardiolipin by transferring a phosphatidyl group from a second CDP-diacylglycerol to PG. It requires a divalent metal cation cofactor. Newly synthesized cardiolipins undergo remodeling, a process carried out by the enzyme tafazzin. A mutated tafazzin gene disrupts this post-synthetic remodeling and causes Barth syndrome (BTHS), an X-linked human disease (PMID: 16973164). BTHS patients seem to lack acyl specificity and consequently, many potential cardiolipin species can exist (PMID: 16226238).

Steps
1. NADH + Dihydroxyacetone phosphate + Hydrogen Ion => NAD + Glycerol 3-phosphate; catalyst: Glycerol-3-phosphate dehydrogenase [NAD(+)], cytoplasmic (GPD1)
2. Isododecanoyl-CoA + Glycerol 3-phosphate => Coenzyme A + LPA(i-12:0/0:0); catalyst: Glycerol-3-phosphate acyltransferase 1, mitochondrial (GPAM)
3. LPA(i-12:0/0:0) + Isooctadecanoyl-CoA => Coenzyme A + PA(i-12:0/i-18:0); catalyst: 1-acyl-sn-glycerol-3-phosphate acyltransferase epsilon (AGPAT5)
4. Cytidine triphosphate + PA(i-12:0/i-18:0) => CDP-DG(i-12:0/i-18:0) + Pyrophosphate; catalyst: Phosphatidate cytidylyltransferase 2 (CDS2); EC 2.7.7.41
5. CDP-DG(i-12:0/i-18:0) + Glycerol 3-phosphate => Cytidine monophosphate + PGP(i-12:0/i-18:0); catalyst: CDP-diacylglycerol--glycerol-3-phosphate 3-phosphatidyltransferase, mitochondrial (PGS1); EC 2.7.8.5
6. Water + PGP(i-12:0/i-18:0) => PG(i-12:0/i-18:0) + Phosphate; catalyst: Phosphatidylglycerophosphatase and protein-tyrosine phosphatase 1 (PTPMT1)
7. PG(i-12:0/i-18:0) + CDP-DG(i-14:0/i-24:0) => Cytidine monophosphate + CL(i-12:0/i-18:0/i-14:0/i-24:0); catalyst: Cardiolipin synthase (CRLS1)

Linked pathways
Glycolysis via Dihydroxyacetone phosphate

Proteins
Phosphatidate cytidylyltransferase 2 (CDS2, O95674); Cardiolipin synthase (CRLS1, Q9UJA2); CDP-diacylglycerol--glycerol-3-phosphate 3-phosphatidyltransferase, mitochondrial (PGS1, Q32NB8); Glycerol-3-phosphate acyltransferase 1, mitochondrial (GPAM, Q9HCL2); Glycerol-3-phosphate dehydrogenase [NAD(+)], cytoplasmic (GPD1, P21695); Phosphatidylglycerophosphatase and protein-tyrosine phosphatase 1 (PTPMT1, Q8WUK0); 1-acyl-sn-glycerol-3-phosphate acyltransferase epsilon (AGPAT5, Q9NUQ2)

Metabolites
CDP-DG(i-12:0/i-18:0); CDP-DG(i-14:0/i-24:0); CL(i-12:0/i-18:0/i-14:0/i-24:0); Coenzyme A; Cytidine monophosphate; Cytidine triphosphate; Dihydroxyacetone phosphate; Glycerol 3-phosphate; Hydrogen Ion; Isododecanoyl-CoA; Isooctadecanoyl-CoA; LPA(i-12:0/0:0); NAD; NADH; PA(i-12:0/i-18:0); PG(i-12:0/i-18:0); PGP(i-12:0/i-18:0); Phosphate; Pyrophosphate; Water

References
PMID 16678169, PMID 21173190, PMID 22409430, PMID 18238778, PMID 16460752, PMID 24549054, PMID 7772607, PMID 14702039, PMID 17974005